Tyrosine metabolism in Escherichia coli P0305260 10
Subsystem of AGORA2 Escherichia coli P0305260 10, a genome-scale metabolic model of Escherichia coli P0305260 10, version 2.01. It holds 6 reactions and 7 genes.

1. Arogenate dehydrogenase (NAD+), EC 1.3.1.43
   L-Arogenate + NAD+ <=> CO2 + NADH + L-tyrosine  (cytosol)
   Genes: 1116084.3.2793_10_23.peg
   MetaNetX MNXR7251

2. 2-iminoacetate synthase
   S-Adenosyl-L-methionine + NADPH + L-tyrosine <=> 5-Deoxyadenosine + H+ + Iminoglycine + L-methionine + NADP+ + p-Cresol  (cytosol)
   Genes: 1116084.3.4234.peg

3. Tyrosine Transaminase, EC 2.6.1.1, 2.6.1.5, 2.6.1.57, 2.6.1.9
   2-Oxoglutarate + L-tyrosine <=> 3-(4-hydroxyphenyl)pyruvate + L-glutamate  (cytosol)
   Genes: 1116084.3.2161_20.peg or 1116084.3.4306_16.peg or 1116084.3.905_21.peg
   KEGG R00734; MetaNetX MNXR105000

4. 4-Hydroxyphenylpyruvate:Oxygen Oxidoreductase, EC 1.13.11.27
   3-(4-hydroxyphenyl)pyruvate + O2 => CO2 + homogentisate  (cytosol)
   Genes: ECP030526010_RS22765
   Rhea 16192; KEGG R02521; MetaNetX MNXR94843

5. prephenate dehydrogenase, EC 1.3.1.12
   NAD+ + Prephenate => 3-(4-hydroxyphenyl)pyruvate + CO2 + NADH  (cytosol)
   Genes: 1116084.3.2793_10_23.peg
   MetaNetX MNXR4402

6. PrephenateNADP+ oxidoreductase(decarboxylating), EC 1.3.1.13
   NADP+ + Prephenate => 3-(4-hydroxyphenyl)pyruvate + CO2 + NADPH  (cytosol)
   Genes: ECP030526010_RS14295
   MetaNetX MNXR4403